One subsystem of The Consensus Genome-Scale Metabolic Model of Yeast (KingriderHossein/auxoyeast-repro), a genome-scale metabolic model of an organism or community that the file does not name: 14 reactions and 1 gene.

1. H2O transport, cytoplasm-vacuolar membrane
   H2O [cytoplasm] <=> H2O [vacuolar membrane]

2. phosphate transport, cytoplasm-vacuolar membrane
   phosphate [cytoplasm] <=> phosphate [vacuolar membrane]
   Genes: PHO91

3. H+ transport, cytoplasm-vacuolar membrane
   H+ [cytoplasm] <=> H+ [vacuolar membrane]

4. ATP transport, cytoplasm-vacuolar membrane
   ATP [cytoplasm] <=> ATP [vacuolar membrane]

5. ADP transport, cytoplasm-vacuolar membrane
   ADP [cytoplasm] <=> ADP [vacuolar membrane]

6. carbon dioxide transport, cytoplasm-vacuolar membrane
   CO2 [cytoplasm] <=> CO2 [vacuolar membrane]

7. 1-phosphatidyl-1D-myo-inositol 3,5-bisphosphate (1-16:0, 2-16:1) transport, vacuolar membrane-cytoplasm
   1-phosphatidyl-1D-myo-inositol 3,5-bisphosphate (1-16:0, 2-16:1) [vacuolar membrane] <=> 1-phosphatidyl-1D-myo-inositol 3,5-bisphosphate (1-16:0, 2-16:1) [cytoplasm]

8. 1-phosphatidyl-1D-myo-inositol 3,5-bisphosphate (1-16:1, 2-16:1) transport, vacuolar membrane-cytoplasm
   1-phosphatidyl-1D-myo-inositol 3,5-bisphosphate (1-16:1, 2-16:1) [vacuolar membrane] <=> 1-phosphatidyl-1D-myo-inositol 3,5-bisphosphate (1-16:1, 2-16:1) [cytoplasm]

9. 1-phosphatidyl-1D-myo-inositol 3,5-bisphosphate (1-18:0, 2-16:1) transport, vacuolar membrane-cytoplasm
   1-phosphatidyl-1D-myo-inositol 3,5-bisphosphate (1-18:0, 2-16:1) [vacuolar membrane] <=> 1-phosphatidyl-1D-myo-inositol 3,5-bisphosphate (1-18:0, 2-16:1) [cytoplasm]

10. 1-phosphatidyl-1D-myo-inositol 3,5-bisphosphate (1-18:1, 2-16:1) transport, vacuolar membrane-cytoplasm
   1-phosphatidyl-1D-myo-inositol 3,5-bisphosphate (1-18:1, 2-16:1) [vacuolar membrane] <=> 1-phosphatidyl-1D-myo-inositol 3,5-bisphosphate (1-18:1, 2-16:1) [cytoplasm]

11. 1-phosphatidyl-1D-myo-inositol 3,5-bisphosphate (1-16:0, 2-18:1) transport, vacuolar membrane-cytoplasm
   1-phosphatidyl-1D-myo-inositol 3,5-bisphosphate (1-16:0, 2-18:1) [vacuolar membrane] <=> 1-phosphatidyl-1D-myo-inositol 3,5-bisphosphate (1-16:0, 2-18:1) [cytoplasm]

12. 1-phosphatidyl-1D-myo-inositol 3,5-bisphosphate (1-16:1, 2-18:1) transport, vacuolar membrane-cytoplasm
   1-phosphatidyl-1D-myo-inositol 3,5-bisphosphate (1-16:1, 2-18:1) [vacuolar membrane] <=> 1-phosphatidyl-1D-myo-inositol 3,5-bisphosphate (1-16:1, 2-18:1) [cytoplasm]

13. 1-phosphatidyl-1D-myo-inositol 3,5-bisphosphate (1-18:0, 2-18:1) transport, vacuolar membrane-cytoplasm
   1-phosphatidyl-1D-myo-inositol 3,5-bisphosphate (1-18:0, 2-18:1) [vacuolar membrane] <=> 1-phosphatidyl-1D-myo-inositol 3,5-bisphosphate (1-18:0, 2-18:1) [cytoplasm]

14. 1-phosphatidyl-1D-myo-inositol 3,5-bisphosphate (1-18:1, 2-18:1) transport, vacuolar membrane-cytoplasm
   1-phosphatidyl-1D-myo-inositol 3,5-bisphosphate (1-18:1, 2-18:1) [vacuolar membrane] <=> 1-phosphatidyl-1D-myo-inositol 3,5-bisphosphate (1-18:1, 2-18:1) [cytoplasm]

Subsystem: Transport [c, vm]